One subsystem of 257309.4 (emmamglass/PATHGENN), a genome-scale metabolic model of Corynebacterium diphtheriae NCTC 13129: 5 reactions and 14 genes.
The model file names no subsystems; reactions are grouped by the subsystem or pathway that their identifiers have in BiGG, VMH, KEGG or MetaCyc, so a group may be only a fragment of its pathway.
Identifiers like mste:MSTE_02679 are KEGG genes, often of other species, which seem to stand in for this genome's matching genes.

- Selenite + 3 NADPH + 4 H+ ⇌ Selenide + 3 H2O + 3 NADP in the cytosol. Hydrogen selenide:NADP+ oxidoreductase (EC 1.8.1.-, 1.8.1.9), encoded by mthn:4412656_02447 or mste:MSTE_02679 or tmar:MARIT_0467 or cdi:DIP2373 or tsm:ASU32_13775.
- Methylselenic acid + 2 NADPH + 3 H+ ⇌ Methaneselenol + 2 H2O + 2 NADP in the cytosol. methaneselenol:NADP+ oxidoreductase (EC 1.8.1.9), encoded by mthn:4412656_02447 or mste:MSTE_02679 or tmar:MARIT_0467 or cdi:DIP2373 or tsm:ASU32_13775.
- Selenate + ATP ⇌ Adenylylselenate + PPi in the cytosol. ATP:selenate adenylyltransferase (EC 2.7.7.4), encoded by hel:HELO_1715 or bbt:BBta_6984 or cad:Curi_c25190 or rpc:RPC_4017 or rpe:RPE_1761 or bsym:CIT39_26695.
- Selenocystathionine + H2O ⇌ NH3 + Pyruvate + Selenohomocysteine in the cytosol. Selenocystathionine L-homocysteine-lyase (deaminating) (EC 4.4.1.8), encoded by cdi:DIP1736.
- Selenohomocysteine + 5-Methyltetrahydropteroyltri-L-glutamate ⇌ Selenomethionine + Tetrahydropteroyltri-L-glutamate in the cytosol. 5-methyltetrahydropteroyltri-L-glutamate:L-selenohomocysteine Se-methyltransferase (EC 2.1.1.13, 2.1.1.14), encoded by cdi:DIP2167 or cdi:DIP1259.

Subsystem: Selenocompound metabolism